A KEGG organism pathway
Organism: Corynebacterium diphtheriae VA01 (Prokaryotes > Bacteria > Actinomycetota > Corynebacterium)
Projected from a reference pathway through KEGG orthologs, so not all of it need apply to this organism.
Only part of this genome's gene assignments is listed here. (part 2 of 5)

Reaction sequence 11:
2. 1-Deoxy-D-xylulose 5-phosphate <=> 2-C-Methyl-D-erythritol 4-phosphate. 2-C-Methyl-D-erythritol 4-phosphate + NADP+ <=> 1-Deoxy-D-xylulose 5-phosphate + NADPH + H+ (R05688, EC 1.1.1.267). Catalysed by 1-deoxy-D-xylulose-5-phosphate reductoisomerase: ispC (CDVA01_1383).
3. 2-C-Methyl-D-erythritol 4-phosphate <=> 4-(Cytidine 5'-diphospho)-2-C-methyl-D-erythritol. 2-C-Methyl-D-erythritol 4-phosphate + CTP <=> 4-(Cytidine 5'-diphospho)-2-C-methyl-D-erythritol + Diphosphate (R05633, EC 2.7.7.60). Catalysed by 2-C-methyl-D-erythritol 4-phosphate cytidylyltransferase: ispD (CDVA01_1800).
4. 4-(Cytidine 5'-diphospho)-2-C-methyl-D-erythritol <=> 2-Phospho-4-(cytidine 5'-diphospho)-2-C-methyl-D-erythritol. 4-(Cytidine 5'-diphospho)-2-C-methyl-D-erythritol + ATP <=> 2-Phospho-4-(cytidine 5'-diphospho)-2-C-methyl-D-erythritol + ADP (R05634, EC 2.7.1.148). Catalysed by 4-diphosphocytidyl-2-C-methyl-D-erythritol kinase: ispE (CDVA01_0755).
5. 2-Phospho-4-(cytidine 5'-diphospho)-2-C-methyl-D-erythritol <=> 2-C-Methyl-D-erythritol 2,4-cyclodiphosphate. 2-Phospho-4-(cytidine 5'-diphospho)-2-C-methyl-D-erythritol <=> 2-C-Methyl-D-erythritol 2,4-cyclodiphosphate + CMP (R05637, EC 4.6.1.12). Catalysed by 2-C-methyl-D-erythritol 2,4-cyclodiphosphate synthase: ispF (CDVA01_1799).
6. 2-C-Methyl-D-erythritol 2,4-cyclodiphosphate <=> 1-Hydroxy-2-methyl-2-butenyl 4-diphosphate. 2-C-Methyl-D-erythritol 2,4-cyclodiphosphate + 2 Reduced ferredoxin <=> 1-Hydroxy-2-methyl-2-butenyl 4-diphosphate + H2O + 2 Oxidized ferredoxin (R08689, EC 1.17.7.1). Catalysed by (E)-4-hydroxy-3-methylbut-2-enyl-diphosphate synthase: ispG (CDVA01_1381). Alternatively: 1-Hydroxy-2-methyl-2-butenyl 4-diphosphate + H2O + Oxidized flavodoxin <=> 2-C-Methyl-D-erythritol 2,4-cyclodiphosphate + Reduced flavodoxin (R10859, EC 1.17.7.3). Catalysed by (E)-4-hydroxy-3-methylbut-2-enyl-diphosphate synthase: ispG.
7. 1-Hydroxy-2-methyl-2-butenyl 4-diphosphate <=> Isopentenyl diphosphate. 1-Hydroxy-2-methyl-2-butenyl 4-diphosphate + 2 Reduced ferredoxin + 2 H+ <=> Isopentenyl diphosphate + 2 Oxidized ferredoxin + H2O (R05884, EC 1.17.7.4). Catalysed by 4-hydroxy-3-methylbut-2-en-1-yl diphosphate reductase: ispH (CDVA01_0816).
8. Isopentenyl diphosphate <=> Dimethylallyl diphosphate (R01123, EC 5.3.3.2). Catalysed by isopentenyl-diphosphate Delta-isomerase: idi (CDVA01_1591).

Reaction sequence 12:
1. L-Glutamyl-tRNA(Glu) <=> (S)-4-Amino-5-oxopentanoate. L-Glutamyl-tRNA(Glu) + NADPH + H+ <=> (S)-4-Amino-5-oxopentanoate + tRNA(Glu) + NADP+ (R04109, EC 1.2.1.70). Catalysed by glutamyl-tRNA reductase: hemA (CDVA01_0294).
2. (S)-4-Amino-5-oxopentanoate <=> 5-Aminolevulinate. 5-Aminolevulinate <=> (S)-4-Amino-5-oxopentanoate (R02272, EC 5.4.3.8). Catalysed by glutamate-1-semialdehyde 2,1-aminomutase: hemL (CDVA01_0303).
3. 5-Aminolevulinate <=> Porphobilinogen. 2 5-Aminolevulinate <=> Porphobilinogen + 2 H2O (R00036, EC 4.2.1.24). Catalysed by porphobilinogen synthase: hemB (CDVA01_0297).
4. Porphobilinogen <=> Hydroxymethylbilane. 4 Porphobilinogen + H2O <=> Hydroxymethylbilane + 4 Ammonia (R00084, EC 2.5.1.61). Catalysed by hydroxymethylbilane synthase: hemC (CDVA01_0295).
5. Hydroxymethylbilane <=> Uroporphyrinogen III. Hydroxymethylbilane <=> Uroporphyrinogen III + H2O (R03165, EC 4.2.1.75). Catalysed by uroporphyrinogen III methyltransferase / synthase: hemD (CDVA01_0296).
6. Uroporphyrinogen III <=> Coproporphyrinogen III. Uroporphyrinogen III <=> Coproporphyrinogen III + 4 CO2 (R03197, EC 4.1.1.37). Catalysed by uroporphyrinogen decarboxylase: hemE (CDVA01_0301).
7. Coproporphyrinogen III <=> Coproporphyrin III. Coproporphyrinogen III + 3 Oxygen <=> Coproporphyrin III + 3 Hydrogen peroxide (R04178, EC 1.3.3.15). Catalysed by protoporphyrinogen/coproporphyrinogen III oxidase: hemG (CDVA01_0302).
8. Coproporphyrin III <=> Fe-coproporphyrin III. Fe-coproporphyrin III + 2 H+ <=> Coproporphyrin III + Fe2+ (R11329, EC 4.99.1.9). Catalysed by protoporphyrin/coproporphyrin ferrochelatase: hemH (CDVA01_1151).
9. Fe-coproporphyrin III <=> Heme. Fe-coproporphyrin III + 2 Hydrogen peroxide <=> Heme + 2 CO2 + 4 H2O (R11522, EC 1.3.98.5). Catalysed by hydrogen peroxide-dependent heme synthase: CDVA01_1279.

Reaction sequence 13:
1. ADP <=> dADP. dADP + Thioredoxin disulfide + H2O <=> Thioredoxin + ADP (R02017, EC 1.17.4.1). Catalysed by ribonucleoside-diphosphate reductase alpha chain: nrdE (CDVA01_1714); ribonucleoside-diphosphate reductase beta chain: nrdF1 (CDVA01_1712), nrdF2 (CDVA01_1770).
2. dADP <=> dATP. ATP + dADP <=> ADP + dATP (R01137, EC 2.7.4.6). Catalysed by nucleoside-diphosphate kinase: ndk (CDVA01_1642).
3. New starting compound: GDP <=> dGDP. dGDP + Thioredoxin disulfide + H2O <=> GDP + Thioredoxin (R02019, EC 1.17.4.1). Catalysed by ribonucleoside-diphosphate reductase alpha chain: nrdE; ribonucleoside-diphosphate reductase beta chain: nrdF1, nrdF2.
4. dGDP <=> dGTP. ATP + dGDP <=> ADP + dGTP (R01857, EC 2.7.4.6). Catalysed by nucleoside-diphosphate kinase: ndk.
5. New starting compound: CDP <=> dCDP. dCDP + Thioredoxin disulfide + H2O <=> Thioredoxin + CDP (R02024, EC 1.17.4.1). Catalysed by ribonucleoside-diphosphate reductase alpha chain: nrdE; ribonucleoside-diphosphate reductase beta chain: nrdF1, nrdF2.
6. dCDP <=> dCTP. ATP + dCDP <=> ADP + dCTP (R02326, EC 2.7.4.6). Catalysed by nucleoside-diphosphate kinase: ndk.
7. New starting compound: UDP <=> dUDP. dUDP + Thioredoxin disulfide + H2O <=> Thioredoxin + UDP (R02018, EC 1.17.4.1). Catalysed by ribonucleoside-diphosphate reductase alpha chain: nrdE; ribonucleoside-diphosphate reductase beta chain: nrdF1, nrdF2.
8. dUDP <=> dUTP. ATP + dUDP <=> ADP + dUTP (R02331, EC 2.7.4.6). Catalysed by nucleoside-diphosphate kinase: ndk.

Reaction sequence 14:
1. UDP <=> dUDP. Reaction R02018 (nrdE, nrdF1, nrdF2), as in step 7 of reaction sequence 13.
2. dUDP <=> dUTP. Reaction R02331 (ndk), as in step 8 of reaction sequence 13.
3. dUTP <=> dUMP. dUTP + H2O <=> dUMP + Diphosphate (R02100, EC 3.6.1.23). Catalysed by dUTP diphosphatase: dut2 (CDVA01_1285).
4. dUMP <=> dTMP. dUMP + 5,10-Methylenetetrahydrofolate <=> Dihydrofolate + dTMP (R02101, EC 2.1.1.45). Catalysed by thymidylate synthase: thyA (CDVA01_0705). Alternatively: 5,10-Methylenetetrahydrofolate + dUMP + NADPH + H+ <=> Tetrahydrofolate + dTMP + NADP+ (R06613, EC 2.1.1.148). Catalysed by thymidylate synthase (FAD): thyX2 (CDVA01_1348).
5. dTMP <=> dTDP. ATP + dTMP <=> ADP + dTDP (R02094, EC 2.7.4.9). Catalysed by dTMP kinase: tmk (CDVA01_0579).
6. dTDP <=> dTTP. ATP + dTDP <=> ADP + dTTP (R02093, EC 2.7.4.6). Catalysed by nucleoside-diphosphate kinase: ndk.

Reaction sequence 15:
1. D-Fructose 6-phosphate <=> D-Glucosamine 6-phosphate. L-Glutamine + D-Fructose 6-phosphate <=> L-Glutamate + D-Glucosamine 6-phosphate (R00768, EC 2.6.1.16). Catalysed by glutamine---fructose-6-phosphate transaminase (isomerizing): glmS (CDVA01_1560).
2. D-Glucosamine 6-phosphate <=> alpha-D-Glucosamine 1-phosphate. alpha-D-Glucosamine 1-phosphate <=> D-Glucosamine 6-phosphate (R02060, EC 5.4.2.10). Catalysed by phosphoglucosamine mutase: pmmC (CDVA01_0449).
3. alpha-D-Glucosamine 1-phosphate <=> N-Acetyl-alpha-D-glucosamine 1-phosphate. Acetyl-CoA + alpha-D-Glucosamine 1-phosphate <=> CoA + N-Acetyl-alpha-D-glucosamine 1-phosphate (R05332, EC 2.3.1.157). Catalysed by bifunctional UDP-N-acetylglucosamine pyrophosphorylase / glucosamine-1-phosphate N-acetyltransferase: glmU (CDVA01_0778).
4. N-Acetyl-alpha-D-glucosamine 1-phosphate <=> UDP-N-acetyl-alpha-D-glucosamine. UTP + N-Acetyl-alpha-D-glucosamine 1-phosphate <=> Diphosphate + UDP-N-acetyl-alpha-D-glucosamine (R00416, EC 2.7.7.23). Catalysed by bifunctional UDP-N-acetylglucosamine pyrophosphorylase / glucosamine-1-phosphate N-acetyltransferase: glmU.
5. UDP-N-acetyl-alpha-D-glucosamine <=> UDP-N-acetyl-3-(1-carboxyvinyl)-D-glucosamine. Phosphoenolpyruvate + UDP-N-acetyl-alpha-D-glucosamine <=> UDP-N-acetyl-3-(1-carboxyvinyl)-D-glucosamine + Orthophosphate (R00660, EC 2.5.1.7). Catalysed by UDP-N-acetylglucosamine 1-carboxyvinyltransferase: murA (CDVA01_1733).
6. UDP-N-acetyl-3-(1-carboxyvinyl)-D-glucosamine <=> UDP-N-acetylmuramate. UDP-N-acetylmuramate + NAD+ <=> UDP-N-acetyl-3-(1-carboxyvinyl)-D-glucosamine + NADH + H+ (R03191, EC 1.3.1.98). Catalysed by UDP-N-acetylmuramate dehydrogenase: murB (CDVA01_0277). Alternatively: UDP-N-acetylmuramate + NADP+ <=> UDP-N-acetyl-3-(1-carboxyvinyl)-D-glucosamine + NADPH + H+ (R03192, EC 1.3.1.98). Catalysed by UDP-N-acetylmuramate dehydrogenase: murB.

Reaction sequence 16 (genes listed for only part of it):
1. Phosphoenolpyruvate + D-Erythrose 4-phosphate <=> 2-Dehydro-3-deoxy-D-arabino-heptonate 7-phosphate. Phosphoenolpyruvate + D-Erythrose 4-phosphate + H2O <=> 2-Dehydro-3-deoxy-D-arabino-heptonate 7-phosphate + Orthophosphate (R01826, EC 2.5.1.54). Catalysed by 3-deoxy-7-phosphoheptulonate synthase: aroG (CDVA01_1489).
2. 2-Dehydro-3-deoxy-D-arabino-heptonate 7-phosphate <=> 3-Dehydroquinate. 2-Dehydro-3-deoxy-D-arabino-heptonate 7-phosphate <=> 3-Dehydroquinate + Orthophosphate (R03083, EC 4.2.3.4). Catalysed by 3-dehydroquinate synthase: aroB (CDVA01_1210).
3. 3-Dehydroquinate <=> 3-Dehydroshikimate. 3-Dehydroquinate <=> 3-Dehydroshikimate + H2O (R03084, EC 4.2.1.10). Catalysed by 3-dehydroquinate dehydratase II: aroD (CDVA01_1209).
4. 3-Dehydroshikimate <=> Shikimate. Reaction R02413.
5. Shikimate <=> Shikimate 3-phosphate. ATP + Shikimate <=> ADP + Shikimate 3-phosphate (R02412, EC 2.7.1.71). Catalysed by shikimate kinase: aroK (CDVA01_1211).
6. Shikimate 3-phosphate <=> 5-O-(1-Carboxyvinyl)-3-phosphoshikimate. Phosphoenolpyruvate + Shikimate 3-phosphate <=> Orthophosphate + 5-O-(1-Carboxyvinyl)-3-phosphoshikimate (R03460, EC 2.5.1.19). Catalysed by 3-phosphoshikimate 1-carboxyvinyltransferase: aroA (CDVA01_0592).
7. 5-O-(1-Carboxyvinyl)-3-phosphoshikimate <=> Chorismate. 5-O-(1-Carboxyvinyl)-3-phosphoshikimate <=> Chorismate + Orthophosphate (R01714, EC 4.2.3.5). Catalysed by chorismate synthase: aroC (CDVA01_1212).

Reaction sequence 17:
1. Chorismate <=> Anthranilate. Chorismate + Ammonia <=> Anthranilate + Pyruvate + H2O (R00985, EC 4.1.3.27). Catalysed by anthranilate synthase component I: trpE3 (CDVA01_2168); anthranilate synthase component II: trpG (CDVA01_2169). Alternatively: Chorismate + L-Glutamine <=> Anthranilate + Pyruvate + L-Glutamate (R00986, EC 4.1.3.27). Catalysed by anthranilate synthase component I: trpE3; anthranilate synthase component II: trpG.
2. Anthranilate <=> N-(5-Phospho-D-ribosyl)anthranilate. N-(5-Phospho-D-ribosyl)anthranilate + Diphosphate <=> Anthranilate + 5-Phospho-alpha-D-ribose 1-diphosphate (R01073, EC 2.4.2.18). Catalysed by anthranilate phosphoribosyltransferase: trpD (CDVA01_2170).
3. N-(5-Phospho-D-ribosyl)anthranilate <=> 1-(2-Carboxyphenylamino)-1-deoxy-D-ribulose 5-phosphate (R03509, EC 5.3.1.24). Catalysed by indole-3-glycerol phosphate synthase / phosphoribosylanthranilate isomerase: trpC1 (CDVA01_2171); phosphoribosyl isomerase A: hisA.
4. 1-(2-Carboxyphenylamino)-1-deoxy-D-ribulose 5-phosphate <=> Indoleglycerol phosphate. 1-(2-Carboxyphenylamino)-1-deoxy-D-ribulose 5-phosphate <=> Indoleglycerol phosphate + CO2 + H2O (R03508, EC 4.1.1.48). Catalysed by indole-3-glycerol phosphate synthase: trpC2 (CDVA01_1430); indole-3-glycerol phosphate synthase / phosphoribosylanthranilate isomerase: trpC1.
5. Indoleglycerol phosphate <=> L-Tryptophan. L-Serine + Indoleglycerol phosphate <=> L-Tryptophan + D-Glyceraldehyde 3-phosphate + H2O (R02722, EC 4.2.1.20). Catalysed by tryptophan synthase alpha chain: trpA (CDVA01_2176); tryptophan synthase beta chain: trpB1 (CDVA01_2166), trpB2 (CDVA01_2175).

Reaction sequence 18:
1. L-Aspartate <=> 4-Phospho-L-aspartate. Reaction R00480 (lysC), as in step 1 of reaction sequence 8.
2. 4-Phospho-L-aspartate <=> L-Aspartate 4-semialdehyde. Reaction R02291 (CDVA01_0179), as in step 2 of reaction sequence 8.
3. L-Aspartate 4-semialdehyde <=> L-Homoserine. L-Homoserine + NAD+ <=> L-Aspartate 4-semialdehyde + NADH + H+ (R01773, EC 1.1.1.3). Catalysed by homoserine dehydrogenase: hom (CDVA01_0907). Alternatively: L-Homoserine + NADP+ <=> L-Aspartate 4-semialdehyde + NADPH + H+ (R01775, EC 1.1.1.3). Catalysed by homoserine dehydrogenase: hom.
4. L-Homoserine <=> O-Phospho-L-homoserine. ATP + L-Homoserine <=> ADP + O-Phospho-L-homoserine (R01771, EC 2.7.1.39). Catalysed by homoserine kinase: thrB (CDVA01_0908).
5. O-Phospho-L-homoserine <=> L-Threonine. O-Phospho-L-homoserine + H2O <=> L-Threonine + Orthophosphate (R01466, EC 4.2.3.1). Catalysed by threonine synthase: thrC (CDVA01_1525).

Reaction sequence 19:
1. Very-long-chain acyl-CoA <=> Very-long-chain alpha-carboxyacyl-CoA. ATP + Very-long-chain acyl-CoA + HCO3- <=> ADP + Orthophosphate + Very-long-chain alpha-carboxyacyl-CoA (R13256, EC 6.4.1.-). Catalysed by acetyl-CoA/propionyl-CoA/long-chain acyl-CoA carboxylase, biotin carboxylase, biotin carboxyl carrier protein: accBC (CDVA01_0537); propionyl-CoA/long-chain acyl-CoA carboxylase carboxyl transferase subunit: accD1 (CDVA01_0545), pccB1 (CDVA01_0547); acyl-CoA carboxylase epsilon subunit: CDVA01_0544.
2. New starting compound: Meromycolic acid <=> Meromycoloyl-[acp Pks13]. ATP + Meromycolic acid + Acyl-carrier protein <=> AMP + Diphosphate + Meromycoloyl-[acp Pks13] (R13274, EC 6.2.1.-). Catalysed by fatty acyl-AMP ligase FadD32: fadD1 (CDVA01_2002).
3. Meromycoloyl-[acp Pks13] + Very-long-chain alpha-carboxyacyl-CoA + alpha,alpha-Trehalose <=> Trehalose mycolic-beta-ketoester. Meromycoloyl-[acp] + Very-long-chain alpha-carboxyacyl-CoA + alpha,alpha-Trehalose <=> Trehalose mycolic-beta-ketoester + CoA + CO2 + Acyl-carrier protein (R13275). Catalysed by polyketide synthase 13: pks13 (CDVA01_2001).
4. Trehalose mycolic-beta-ketoester <=> Trehalose monomycolate. Trehalose monomycolate + NADP+ <=> Trehalose mycolic-beta-ketoester + NADPH + H+ (R13276). Catalysed by mycolic acid reductase: cmrA (CDVA01_1682).
5. Trehalose monomycolate <=> Trehalose dimycolate. 2 Trehalose monomycolate <=> alpha,alpha-Trehalose + Trehalose dimycolate (R13277, EC 2.3.1.122). Catalysed by diacylglycerol O-acyltransferase / trehalose O-mycolyltransferase / mycolyltransferase Ag85: cmtB (CDVA01_2006).
6. From the product of step 4: Trehalose monomycolate <=> mAGP. Trehalose monomycolate + AGP <=> alpha,alpha-Trehalose + mAGP (R13278, EC 2.3.1.-). Catalysed by diacylglycerol O-acyltransferase / trehalose O-mycolyltransferase / mycolyltransferase Ag85: cmtB.
7. From the product of step 4: Trehalose monomycolate + D-Glucose <=> Glucose monomycolate. Trehalose monomycolate + D-Glucose <=> alpha,alpha-Trehalose + Glucose monomycolate (R13280, EC 2.3.1.-). Catalysed by diacylglycerol O-acyltransferase / trehalose O-mycolyltransferase / mycolyltransferase Ag85: cmtB.

Reaction sequence 20:
1. L-Glutamate <=> N-Acetyl-L-glutamate. Acetyl-CoA + L-Glutamate <=> CoA + N-Acetyl-L-glutamate (R00259, EC 2.3.1.1). Catalysed by glutamate N-acetyltransferase / amino-acid N-acetyltransferase: argJ (CDVA01_1040); N-acetylglutamate synthase: CDVA01_1872.
2. N-Acetyl-L-glutamate <=> N-Acetyl-L-glutamate 5-phosphate. ATP + N-Acetyl-L-glutamate <=> ADP + N-Acetyl-L-glutamate 5-phosphate (R02649, EC 2.7.2.8). Catalysed by acetylglutamate kinase: argB (CDVA01_1041).
3. N-Acetyl-L-glutamate 5-phosphate <=> N-Acetyl-L-glutamate 5-semialdehyde. N-Acetyl-L-glutamate 5-semialdehyde + Orthophosphate + NADP+ <=> N-Acetyl-L-glutamate 5-phosphate + NADPH + H+ (R03443, EC 1.2.1.38). Catalysed by N-acetyl-gamma-glutamyl-phosphate reductase: CDVA01_1039.
4. N-Acetyl-L-glutamate 5-semialdehyde <=> N-Acetylornithine. N-Acetylornithine + 2-Oxoglutarate <=> N-Acetyl-L-glutamate 5-semialdehyde + L-Glutamate (R02283, EC 2.6.1.11). Catalysed by acetylornithine/N-succinyldiaminopimelate aminotransferase: argD.
5. N-Acetylornithine <=> L-Ornithine. N-Acetylornithine + L-Glutamate <=> L-Ornithine + N-Acetyl-L-glutamate (R02282, EC 2.3.1.35). Catalysed by glutamate N-acetyltransferase / amino-acid N-acetyltransferase: argJ.

Reaction sequence 21:
1. IMP <=> Xanthosine 5'-phosphate. IMP + NAD+ + H2O <=> Xanthosine 5'-phosphate + NADH + H+ (R01130, EC 1.1.1.205). Catalysed by IMP dehydrogenase: guaB (CDVA01_0466), CDVA01_0467.
2. Xanthosine 5'-phosphate <=> GMP. ATP + Xanthosine 5'-phosphate + Ammonia <=> AMP + Diphosphate + GMP (R01230, EC 6.3.5.2). Catalysed by GMP synthase (glutamine-hydrolysing): guaA (CDVA01_0480), CDVA01_1155. Alternatively: ATP + Xanthosine 5'-phosphate + L-Glutamine + H2O <=> AMP + Diphosphate + GMP + L-Glutamate (R01231, EC 6.3.5.2). Catalysed by GMP synthase (glutamine-hydrolysing): guaA, CDVA01_1155.
3. GMP <=> GDP. ATP + GMP <=> ADP + GDP (R00332, EC 2.7.4.8). Catalysed by guanylate kinase: gmk (CDVA01_1197).
4. GDP <=> GTP. ATP + GDP <=> ADP + GTP (R00330, EC 2.7.4.6). Catalysed by nucleoside-diphosphate kinase: ndk.

Reaction sequence 22:
1. Pantothenate <=> D-4'-Phosphopantothenate. ATP + Pantothenate <=> ADP + D-4'-Phosphopantothenate (R03018, EC 2.7.1.33). Catalysed by type I pantothenate kinase: coaA (CDVA01_0804).
2. D-4'-Phosphopantothenate <=> (R)-4'-Phosphopantothenoyl-L-cysteine. CTP + D-4'-Phosphopantothenate + L-Cysteine <=> CMP + Diphosphate + (R)-4'-Phosphopantothenoyl-L-cysteine (R04231, EC 6.3.2.5). Catalysed by phosphopantothenoylcysteine decarboxylase / phosphopantothenate---cysteine ligase: dfp (CDVA01_1195).
3. (R)-4'-Phosphopantothenoyl-L-cysteine <=> Pantetheine 4'-phosphate. (R)-4'-Phosphopantothenoyl-L-cysteine <=> Pantetheine 4'-phosphate + CO2 (R03269, EC 4.1.1.36). Catalysed by phosphopantothenoylcysteine decarboxylase / phosphopantothenate---cysteine ligase: dfp.
4. Pantetheine 4'-phosphate <=> Dephospho-CoA. ATP + Pantetheine 4'-phosphate <=> Diphosphate + Dephospho-CoA (R03035, EC 2.7.7.3). Catalysed by pantetheine-phosphate adenylyltransferase: coaD (CDVA01_1012).
5. Dephospho-CoA <=> CoA. ATP + Dephospho-CoA <=> ADP + CoA (R00130, EC 2.7.1.24). Catalysed by dephospho-CoA kinase: coaE (CDVA01_1024).

Reaction sequence 23:
1. Pimeloyl-[acyl-carrier protein] <=> 8-Amino-7-oxononanoate. Pimeloyl-[acyl-carrier protein] + L-Alanine <=> 8-Amino-7-oxononanoate + Acyl-carrier protein + CO2 (R10124, EC 2.3.1.47). Catalysed by 8-amino-7-oxononanoate synthase: CDVA01_1267.
2. New starting compound: Pimeloyl-CoA <=> 8-Amino-7-oxononanoate. Pimeloyl-CoA + L-Alanine <=> 8-Amino-7-oxononanoate + CoA + CO2 (R03210, EC 2.3.1.47). Catalysed by 8-amino-7-oxononanoate synthase: CDVA01_1267.
3. 8-Amino-7-oxononanoate <=> 7,8-Diaminononanoate. S-Adenosyl-L-methionine + 8-Amino-7-oxononanoate <=> S-Adenosyl-4-methylthio-2-oxobutanoate + 7,8-Diaminononanoate (R03231, EC 2.6.1.62). Catalysed by adenosylmethionine---8-amino-7-oxononanoate aminotransferase: bioA (CDVA01_1062).
4. 7,8-Diaminononanoate <=> Dethiobiotin. ATP + 7,8-Diaminononanoate + CO2 <=> ADP + Orthophosphate + Dethiobiotin (R03182, EC 6.3.3.3). Catalysed by dethiobiotin synthetase: bioD1 (CDVA01_1060), bioD (CDVA01_1063).
5. Dethiobiotin <=> Biotin. Dethiobiotin + Sulfur donor + 2 S-Adenosyl-L-methionine + 2 e- + 2 H+ <=> Biotin + 2 L-Methionine + 2 5'-Deoxyadenosine (R01078, EC 2.8.1.6). Catalysed by biotin synthase: bioB (CDVA01_0069), CDVA01_0997.

Reaction sequence 24:
1. Decaprenol phosphate + UDP-N-acetyl-D-glucosamine <=> GlcNAc-pyrophosphoryldecaprenol. UDP-N-acetyl-D-glucosamine + Decaprenol phosphate <=> UMP + GlcNAc-pyrophosphoryldecaprenol (R12075, EC 2.7.8.35). Catalysed by UDP-GlcNAc:undecaprenyl-phosphate/decaprenyl-phosphate GlcNAc-1-phosphate transferase: rfe (CDVA01_0914).
2. GlcNAc-pyrophosphoryldecaprenol + dTDP-L-rhamnose <=> Rhamnosyl-N-acetyl-glucosaminyl-decaprenyl diphosphate. dTDP-L-rhamnose + GlcNAc-pyrophosphoryldecaprenol <=> dTDP + Rhamnosyl-N-acetyl-glucosaminyl-decaprenyl diphosphate (R12077, EC 2.4.1.289). Catalysed by N-acetylglucosaminyl-diphospho-decaprenol L-rhamnosyltransferase: wbbL (CDVA01_0567).
3. Rhamnosyl-N-acetyl-glucosaminyl-decaprenyl diphosphate + UDP-alpha-D-galactofuranose <=> Glycolipid 3. UDP-alpha-D-galactofuranose + Rhamnosyl-N-acetyl-glucosaminyl-decaprenyl diphosphate <=> UDP + Glycolipid 3 (R12078, EC 2.4.1.287). Catalysed by rhamnopyranosyl-N-acetylglucosaminyl-diphospho-decaprenol beta-1,3/1,4-galactofuranosyltransferase: CDVA01_0123.
4. Glycolipid 3 <=> Glycolipid 4. UDP-alpha-D-galactofuranose + Glycolipid 3 <=> UDP + Glycolipid 4 (R12079, EC 2.4.1.287). Catalysed by rhamnopyranosyl-N-acetylglucosaminyl-diphospho-decaprenol beta-1,3/1,4-galactofuranosyltransferase: CDVA01_0123.
5. Glycolipid 4 <=> Glycolipid 5. UDP-alpha-D-galactofuranose + Glycolipid 4 <=> UDP + Glycolipid 5 (R12080, EC 2.4.1.288). Catalysed by galactofuranosylgalactofuranosylrhamnosyl-N-acetylglucosaminyl-diphospho-decaprenol beta-1,5/1,6-galactofuranosyltransferase: glfT (CDVA01_2010).

Reaction sequence 25:
1. IMP <=> N6-(1,2-Dicarboxyethyl)-AMP. GTP + IMP + L-Aspartate <=> GDP + Orthophosphate + N6-(1,2-Dicarboxyethyl)-AMP (R01135, EC 6.3.4.4). Catalysed by adenylosuccinate synthase: purA (CDVA01_1892).
2. N6-(1,2-Dicarboxyethyl)-AMP <=> AMP. N6-(1,2-Dicarboxyethyl)-AMP <=> Fumarate + AMP (R01083, EC 4.3.2.2). Catalysed by adenylosuccinate lyase: purB.
3. AMP <=> ADP. ATP + AMP <=> 2 ADP (R00127, EC 2.7.4.3). Catalysed by adenylate kinase: adk (CDVA01_0427).
4. ADP <=> ATP. ATP + NDP <=> ADP + Nucleoside triphosphate (R00331, EC 2.7.4.6). Catalysed by nucleoside-diphosphate kinase: ndk.

Reaction sequence 26:
1. Tetrahydrofolate <=> 5,10-Methylenetetrahydrofolate. 5,10-Methylenetetrahydrofolate + Glycine + H2O <=> Tetrahydrofolate + L-Serine (R00945, EC 2.1.2.1). Catalysed by glycine hydroxymethyltransferase: glyA (CDVA01_0805).
2. 5,10-Methylenetetrahydrofolate <=> 5,10-Methenyltetrahydrofolate. 5,10-Methylenetetrahydrofolate + NADP+ <=> 5,10-Methenyltetrahydrofolate + NADPH (R01220, EC 1.5.1.5). Catalysed by methylenetetrahydrofolate dehydrogenase (NADP+) / methenyltetrahydrofolate cyclohydrolase: folD (CDVA01_0508).
3. 5,10-Methenyltetrahydrofolate <=> 10-Formyltetrahydrofolate. 5,10-Methenyltetrahydrofolate + H2O <=> 10-Formyltetrahydrofolate + H+ (R01655, EC 3.5.4.9). Catalysed by methylenetetrahydrofolate dehydrogenase (NADP+) / methenyltetrahydrofolate cyclohydrolase: folD.
4. 10-Formyltetrahydrofolate <=> Tetrahydrofolate. Tetrahydrofolate + Formate + ATP <=> ADP + Orthophosphate + 10-Formyltetrahydrofolate (R00943, EC 6.3.4.3). Catalysed by formate--tetrahydrofolate ligase: fhs (CDVA01_1123).

Reaction sequence 27:
1. alpha-D-Glucose <=> alpha-D-Glucose 6-phosphate. Reaction R01786 (CDVA01_0404, glk), as in step 1 of reaction sequence 6. Alternatively: Reaction R02189 (ppgK), as in step 1 of reaction sequence 6.
2. alpha-D-Glucose 6-phosphate <=> D-Glucose 1-phosphate. D-Glucose 1-phosphate <=> alpha-D-Glucose 6-phosphate (R00959, EC 5.4.2.2). Catalysed by phosphoglucomutase: pgm (CDVA01_1729).
3. D-Glucose 1-phosphate <=> UDP-glucose. UTP + D-Glucose 1-phosphate <=> Diphosphate + UDP-glucose (R00289, EC 2.7.7.9). Catalysed by UTP--glucose-1-phosphate uridylyltransferase: galU (CDVA01_0741).

Reaction sequence 28:
1. D-Galactose <=> alpha-D-Galactose (R10619, EC 5.1.3.3). Catalysed by aldose 1-epimerase: CDVA01_0882.
2. alpha-D-Galactose <=> alpha-D-Galactose 1-phosphate. ATP + alpha-D-Galactose <=> ADP + alpha-D-Galactose 1-phosphate (R01092, EC 2.7.1.6). Catalysed by galactokinase: galK (CDVA01_0886), CDVA01_1533.
3. alpha-D-Galactose 1-phosphate + UDP-glucose <=> UDP-alpha-D-galactose + D-Glucose 1-phosphate. UDP-glucose + alpha-D-Galactose 1-phosphate <=> D-Glucose 1-phosphate + UDP-alpha-D-galactose (R00955, EC 2.7.7.12). Catalysed by UDPglucose--hexose-1-phosphate uridylyltransferase: galT (CDVA01_0885).
4. UDP-alpha-D-galactose <=> UDP-glucose. UDP-glucose <=> UDP-alpha-D-galactose (R00291, EC 5.1.3.2). Catalysed by UDP-glucose 4-epimerase: galE (CDVA01_1299).

Reaction sequence 29:
1. 3-Methyl-2-oxobutanoic acid + Acetyl-CoA <=> alpha-Isopropylmalate. alpha-Isopropylmalate + CoA <=> Acetyl-CoA + 3-Methyl-2-oxobutanoic acid + H2O (R01213, EC 2.3.3.13). Catalysed by 2-isopropylmalate synthase: leuA (CDVA01_0167).
2. alpha-Isopropylmalate => (2R,3S)-3-Isopropylmalate. alpha-Isopropylmalate <=> 2-Isopropylmaleate + H2O (R03968, EC 4.2.1.33). Catalysed by 3-isopropylmalate/(R)-2-methylmalate dehydratase large subunit: leuC (CDVA01_1000); 3-isopropylmalate/(R)-2-methylmalate dehydratase small subunit: leuD (CDVA01_1001). Then: (2R,3S)-3-Isopropylmalate <=> 2-Isopropylmaleate + H2O (R04001, EC 4.2.1.33). Catalysed by 3-isopropylmalate/(R)-2-methylmalate dehydratase large subunit: leuC; 3-isopropylmalate/(R)-2-methylmalate dehydratase small subunit: leuD.
3. (2R,3S)-3-Isopropylmalate <=> 4-Methyl-2-oxopentanoate. (2R,3S)-3-Isopropylmalate + NAD+ <=> (2S)-2-Isopropyl-3-oxosuccinate + NADH + H+ (R04426, EC 1.1.1.85). Catalysed by 3-isopropylmalate dehydrogenase: leuB (CDVA01_0978). Then: 4-Methyl-2-oxopentanoate + CO2 <=> (2S)-2-Isopropyl-3-oxosuccinate (R01652). Non-enzymatic.

Reaction sequence 30:
1. D-Glucose 1-phosphate <=> dTDP-glucose. dTTP + D-Glucose 1-phosphate <=> Diphosphate + dTDP-glucose (R02328, EC 2.7.7.24). Catalysed by glucose-1-phosphate thymidylyltransferase: rmlA (CDVA01_0254).
2. dTDP-glucose <=> dTDP-4-oxo-6-deoxy-D-glucose. dTDP-glucose <=> dTDP-4-oxo-6-deoxy-D-glucose + H2O (R06513, EC 4.2.1.46). Catalysed by dTDP-glucose 4,6-dehydratase: rmlB (CDVA01_0256).
3. dTDP-4-oxo-6-deoxy-D-glucose <=> dTDP-4-dehydro-beta-L-rhamnose (R06514, EC 5.1.3.13). Catalysed by dTDP-4-dehydrorhamnose 3,5-epimerase/reductase: rmlD (CDVA01_0255).
4. dTDP-4-dehydro-beta-L-rhamnose <=> dTDP-L-rhamnose. dTDP-L-rhamnose + NADP+ <=> dTDP-4-dehydro-beta-L-rhamnose + NADPH + H+ (R02777, EC 1.1.1.133). Catalysed by dTDP-4-dehydrorhamnose 3,5-epimerase/reductase: rmlD.

Reaction sequence 31:
1. Octanoyl-[acp] <=> [Lipoyl-carrier protein E2]-N6-octanoyl-L-lysine. Octanoyl-[acp] + Lipoyl-carrier protein E2 <=> [Lipoyl-carrier protein E2]-N6-octanoyl-L-lysine + Acyl-carrier protein (R12427, EC 2.3.1.181). Catalysed by lipoyl(octanoyl) transferase: lipB (CDVA01_1513).
2. [Lipoyl-carrier protein E2]-N6-octanoyl-L-lysine <=> Enzyme N6-(dihydrolipoyl)lysine. [Lipoyl-carrier protein E2]-N6-octanoyl-L-lysine + [Fe-S] cluster scaffold protein carrying a [4Fe-4S]2+ cluster + 2 S-Adenosyl-L-methionine + 2 Reduced [2Fe-2S] ferredoxin + 8 H+ <=> Enzyme N6-(dihydrolipoyl)lysine + [Fe-S] cluster scaffold protein + 2 Hydrogen sulfide + 4 Fe2+ + 2 L-Methionine + 2 5'-Deoxyadenosine + 2 Oxidized [2Fe-2S] ferredoxin (R12423, EC 2.8.1.8). Catalysed by lipoyl synthase: lipA (CDVA01_1514).
3. From the substrate of step 1: Octanoyl-[acp] <=> [Glycine cleavage system H]-N6-octanoyl-L-lysine. Octanoyl-[acp] + Glycine cleavage system H <=> [Glycine cleavage system H]-N6-octanoyl-L-lysine + Acyl-carrier protein (R12428, EC 2.3.1.181). Catalysed by lipoyl(octanoyl) transferase: lipB.
4. [Glycine cleavage system H]-N6-octanoyl-L-lysine <=> Dihydrolipoylprotein. [Glycine cleavage system H]-N6-octanoyl-L-lysine + [Fe-S] cluster scaffold protein carrying a [4Fe-4S]2+ cluster + 2 S-Adenosyl-L-methionine + 2 Reduced [2Fe-2S] ferredoxin + 8 H+ <=> Dihydrolipoylprotein + [Fe-S] cluster scaffold protein + 2 Hydrogen sulfide + 4 Fe2+ + 2 L-Methionine + 2 5'-Deoxyadenosine + 2 Oxidized [2Fe-2S] ferredoxin (R12424, EC 2.8.1.8). Catalysed by lipoyl synthase: lipA.

Reaction sequence 32:
1. 3-Phospho-D-glycerate <=> 3-Phosphonooxypyruvate. 3-Phospho-D-glycerate + NAD+ <=> 3-Phosphonooxypyruvate + NADH + H+ (R01513, EC 1.1.1.95). Catalysed by D-3-phosphoglycerate dehydrogenase / 2-oxoglutarate reductase: serA (CDVA01_0977).
2. 3-Phosphonooxypyruvate <=> O-Phospho-L-serine. O-Phospho-L-serine + 2-Oxoglutarate <=> 3-Phosphonooxypyruvate + L-Glutamate (R04173, EC 2.6.1.52). Catalysed by phosphoserine aminotransferase: serC (CDVA01_0670).
3. O-Phospho-L-serine <=> L-Serine. O-Phospho-L-serine + H2O <=> L-Serine + Orthophosphate (R00582, EC 3.1.3.3). Catalysed by phosphoserine phosphatase: serB (CDVA01_1710).

Reaction sequence 33:
1. Dimethylallyl diphosphate + Isopentenyl diphosphate <=> Geranyl diphosphate. Dimethylallyl diphosphate + Isopentenyl diphosphate <=> Diphosphate + Geranyl diphosphate (R01658, EC 2.5.1.1). Catalysed by geranylgeranyl diphosphate synthase, type I: crtE (CDVA01_1485).
2. Geranyl diphosphate + Isopentenyl diphosphate <=> trans,trans-Farnesyl diphosphate. Geranyl diphosphate + Isopentenyl diphosphate <=> Diphosphate + trans,trans-Farnesyl diphosphate (R02003, EC 2.5.1.10). Catalysed by geranylgeranyl diphosphate synthase, type I: crtE.
3. trans,trans-Farnesyl diphosphate + Isopentenyl diphosphate <=> Geranylgeranyl diphosphate. trans,trans-Farnesyl diphosphate + Isopentenyl diphosphate <=> Diphosphate + Geranylgeranyl diphosphate (R02061, EC 2.5.1.29). Catalysed by geranylgeranyl diphosphate synthase, type I: crtE.

Reaction sequence 34:
1. L-Glutamate <=> L-Glutamyl 5-phosphate. ATP + L-Glutamate <=> ADP + L-Glutamyl 5-phosphate (R00239, EC 2.7.2.11). Catalysed by glutamate 5-kinase: proB (CDVA01_1636).
2. L-Glutamyl 5-phosphate <=> L-Glutamate 5-semialdehyde. L-Glutamate 5-semialdehyde + Orthophosphate + NADP+ <=> L-Glutamyl 5-phosphate + NADPH + H+ (R03313, EC 1.2.1.41). Catalysed by glutamate-5-semialdehyde dehydrogenase: CDVA01_1635.
3. L-Glutamate 5-semialdehyde <=> (S)-1-Pyrroline-5-carboxylate. L-Glutamate 5-semialdehyde <=> (S)-1-Pyrroline-5-carboxylate + H2O (R03314). Non-enzymatic.
4. (S)-1-Pyrroline-5-carboxylate <=> L-Proline. L-Proline + NADP+ <=> (S)-1-Pyrroline-5-carboxylate + NADPH + H+ (R01251, EC 1.5.1.2). Catalysed by pyrroline-5-carboxylate reductase: proC (CDVA01_0288).

Reaction sequence 35:
1. Propanoyl-CoA <=> (S)-Methylmalonyl-CoA. ATP + Propanoyl-CoA + HCO3- <=> ADP + Orthophosphate + (S)-Methylmalonyl-CoA (R01859, EC 6.4.1.3). Catalysed by acetyl-CoA/propionyl-CoA/long-chain acyl-CoA carboxylase, biotin carboxylase, biotin carboxyl carrier protein: accBC; propionyl-CoA/long-chain acyl-CoA carboxylase carboxyl transferase subunit: accD1, pccB1; acyl-CoA carboxylase epsilon subunit: CDVA01_0544.
2. (S)-Methylmalonyl-CoA <=> (R)-Methylmalonyl-CoA. (R)-Methylmalonyl-CoA <=> (S)-Methylmalonyl-CoA (R02765, EC 5.1.99.1). Catalysed by methylmalonyl-CoA/ethylmalonyl-CoA epimerase: CDVA01_0927.
3. (R)-Methylmalonyl-CoA <=> Succinyl-CoA (R00833, EC 5.4.99.2). Catalysed by methylmalonyl-CoA mutase: sbm (CDVA01_1143), CDVA01_1144.

Reaction sequence 36:
1. Choline <=> Betaine aldehyde. Choline + Acceptor <=> Betaine aldehyde + Reduced acceptor (R01025, EC 1.1.99.1). Catalysed by choline dehydrogenase: betA (CDVA01_2014).
2. Betaine aldehyde <=> Betaine. Betaine aldehyde + NAD+ + H2O <=> Betaine + NADH + 2 H+ (R02565, EC 1.2.1.8). Catalysed by betaine-aldehyde dehydrogenase: gbsA (CDVA01_2012). Alternatively: Betaine aldehyde + NADP+ + H2O <=> Betaine + NADPH + 2 H+ (R02566, EC 1.2.1.8). Catalysed by betaine-aldehyde dehydrogenase: gbsA.

This pathway is Metabolic pathways - Corynebacterium diphtheriae VA01.
KEGG pathway cdv01100
